SRR9205838.asm1 (Gibbons-Lab/2021_microbiome_course_data): Amino acids and related molecules
Organism: an organism or community that the file does not name
17 reactions and 12 genes.
The model file names no subsystems; reactions are grouped by the subsystem or pathway that their identifiers have in BiGG, VMH, KEGG or MetaCyc, so a group may be only a fragment of its pathway.

- Acetyl-CoA + H2O + 2,3,4,5-Tetrahydrodipicolinate ⇌ N Acetyl L 2 amino 6 oxopimelate + CoA in the cytosol. Tetrahydrodipicolinate acetyltransferase (EC 2.3.1.-, 2.3.1.89), encoded by k141_34_204.
- N Acetyl L 2 amino 6 oxopimelate + L-Glutamate → N6 Acetyl LL 2 6 diaminopimelate + 2-Oxoglutarate in the cytosol. Acetyl L L diaminopimelate aminotransferase, encoded by k141_25_171.
- N6 Acetyl LL 2 6 diaminopimelate + H2O ⇌ LL-2,6-Diaminoheptanedioate + Acetate in the cytosol. N6 acetyl LL 2 6 diaminoheptanedioate amidohydrolase, no gene assigned.
- L-Glutamate + 3-(Imidazol-4-yl)-2-oxopropyl phosphate ⇌ 2-Oxoglutarate + L-Histidinol phosphate in the cytosol. Histidinol phosphate transaminase (EC 2.6.1.9), encoded by k141_145_262.
- (R)-2,3-Dihydroxy-3-methylpentanoate → R 2 Oxo 3 methylpentanoate + H2O in the cytosol. Dihydroxy acid dehydratase  2 3 dihydroxy 3 methylpentanoate, encoded by k141_134_296.
- H2O + L-Isoleucine + NAD+ ⇌ R 2 Oxo 3 methylpentanoate + H+ + NADH + Ammonium in the cytosol. Isoleucine dehydrogenase (EC 1.4.1.20, 1.4.1.9), no gene assigned.
- L-Glutamine + 5-[(5-phospho-1-deoxyribulos-1-ylamino)methylideneamino]-1-(5-phosphoribosyl)imidazole-4-carboxamide → 5-Amino-1-(5-Phospho-D-ribosyl)imidazole-4-carboxamide + D-erythro-1-(Imidazol-4-yl)glycerol 3-phosphate + L-Glutamate + H+ in the cytosol. Imidazole glycerol 3 phosphate synthase (EC 2.4.2.-, 4.1.3.-), encoded by k141_145_130 or (k141_145_130 and k141_145_132).
- 4-Imidazolone-5-propanoate + H2O → N-Formimidoyl-L-glutamate in the cytosol. Imidazolonepropionase (EC 3.5.2.7), encoded by k141_34_109.
- L Methionine S oxide + Reduced thioredoxin → H2O + L-Methionine + Oxidized thioredoxin in the cytosol. L methionine S oxide reductase  trdrd (EC 1.8.4.13, 1.8.4.14), encoded by k141_134_124.
- Hydrogen peroxide + L-Methionine → H2O + L methionine R oxide in the cytosol. L methionine R oxide  H2O2, encoded by k141_134_124.
- L methionine R oxide + Reduced thioredoxin → H2O + L-Methionine + Oxidized thioredoxin in the cytosol. L methionine R oxide reductase  trdrd, encoded by k141_134_124.
- H2O + 1-(5-Phosphoribosyl)-AMP → 1-(5-Phosphoribosyl)-5-[(5-phosphoribosylamino)methylideneamino]imidazole-4-carboxamide in the cytosol. Phosphoribosyl AMP cyclohydrolase (EC 3.5.4.19), encoded by k141_145_129.
- H2O + S-Ribosyl-L-homocysteine → L-Homocysteine + D-Ribose in the cytosol. 5 deoxyribos 5 ylhomocysteinase (EC 4.4.1.21), no gene assigned.
- L-Cysteate + H+ → CO2 + Taurine in the cytosol. Sulfinoalanine decarboxylase (EC 4.1.1.15, 4.1.1.29), no gene assigned.
- Methanethiol + O-Succinyl-L-homoserine → H+ + L-Methionine + Succinate in the cytosol. O succinylhomoserine lyase  methanethiol (EC 4.2.99.9), encoded by k141_134_100.
- L-Cysteine + H2O → Hydrogen sulfide + Ammonium + Pyruvate in the cytosol. Tryptophanase  L cysteine (EC 4.4.1.1, 4.4.1.28, 4.4.1.8), encoded by k141_113_103.
- 2-keto-4-methylthiobutyrate + L-Aspartate → L-Methionine + Oxaloacetate in the cytosol. 2 keto 4 methylthiobutyrate transamination, encoded by k141_146_15.

Genes: k141_34_204, k141_25_171, k141_134_296, k141_145_262, k141_145_130, k141_145_132, k141_34_109, k141_134_124, k141_145_129, k141_134_100, k141_113_103, k141_146_15